One subsystem of No description (dengxiao01/model_contorl), a genome-scale metabolic model of Methanospirillum hungatei JF-1: 4 reactions and 4 genes.
The model file names no subsystems; reactions are grouped by the subsystem or pathway that their identifiers have in BiGG, VMH, KEGG or MetaCyc, so a group may be only a fragment of its pathway.

- D-erythro-1-(imidazol-4-yl)glycerol 3-phosphate <-> 3-(imidazol-4-yl)-2-oxopropyl phosphate + H2O in the generic compartment 1. mnxr100813 (EC 4.2.1.19), encoded by hisB;Mhun_0920.
- 1-(5-phospho-beta-D-ribosyl)-5-[(5-phospho-beta-D-ribosylamino)methylideneamino]imidazole-4-carboxamide <-> 5-[(5-phospho-1-deoxy-D-ribulos-1-ylimino)methylamino]-1-(5-phospho-beta-D-ribosyl)imidazole-4-carboxamide in the generic compartment 1. mnxr103169 (EC 5.3.1.16), encoded by hisA;Mhun_0921.
- 5-amino-1-(5-phospho-beta-D-ribosyl)imidazole-4-carboxamide + D-erythro-1-(imidazol-4-yl)glycerol 3-phosphate + H(+) + L-glutamate <-> 5-[(5-phospho-1-deoxy-D-ribulos-1-ylimino)methylamino]-1-(5-phospho-beta-D-ribosyl)imidazole-4-carboxamide + L-glutamine in the generic compartment 1. mnxr188249 (EC 2.4.2.-, 4.1.3.-, 4.3.2.10), encoded by hisF;Mhun_0957.
- 1-(5-phospho-beta-D-ribosyl)-5-[(5-phospho-beta-D-ribosylamino)methylideneamino]imidazole-4-carboxamide <-> 1-(5-phospho-beta-D-ribosyl)-5'-AMP + H2O in the generic compartment 1. mnxr146119 (EC 3.5.4.19), encoded by hisI;Mhun_2051.

Subsystem: Histidine metabolism